Cardiolipin Biosynthesis CL(20:5(5Z,8Z,11Z,14Z,17Z)/18:4(6Z,9Z,12Z,15Z)/22:6(4Z,7Z,10Z,13Z,16Z,19Z)/22:5(4Z,7Z,10Z,13Z,16Z)) (SMP0244631, PW246386)

Organism: Homo sapiens
Category: Metabolite Pathway / Metabolic

Reactions among these elements:
1. Dihydroxyacetone phosphate + NADH => Glycerol 3-phosphate + NAD; catalyst: Glycerol-3-phosphate dehydrogenase [NAD(+)], cytoplasmic (GPD1)
2. Eicosapentaenoyl-CoA + Glycerol 3-phosphate => Coenzyme A + LysoPA(20:5(5Z,8Z,11Z,14Z,17Z)/0:0); catalyst: Glycerol-3-phosphate acyltransferase (GPAM)

Proteins:
Glycerol-3-phosphate dehydrogenase [NAD(+)], cytoplasmic (GPD1, P21695); 1-Acyl-sn-glycerol-3-phosphate acyltransferase epsilon (AGPAT5, Q9NUQ2); Phosphatidate cytidylyltransferase 2 (CDS2, O95674); CDP-diacylglycerol--glycerol-3-phosphate 3-phosphatidyltransferase, mitochondrial (PGS1, Q32NB8); Phosphatidylglycerophosphatase and protein-tyrosine phosphatase 1 (PTPMT1, Q8WUK0); Cardiolipin synthase (CRLS1, Q9UJA2); Glycerol-3-phosphate acyltransferase

Genes in the diagram:
GPAM

Metabolites:
CDP-DG(22:6(4Z,7Z,10Z,13Z,16Z,19Z)/22:5(4Z,7Z,10Z,13Z,16Z)); Coenzyme A; Cytidine monophosphate; Cytidine triphosphate; Dihydroxyacetone phosphate; Eicosapentaenoyl-CoA; Glycerol 3-phosphate; Hydrogen Ion; LysoPA(20:5(5Z,8Z,11Z,14Z,17Z)/0:0); NAD; NADH; PA(20:5(5Z,8Z,11Z,14Z,17Z)/18:4(6Z,9Z,12Z,15Z)); PG(16:0/16:0); Phosphate; Pyrophosphate; Stearidonoyl-CoA; Water

Summary:
Cardiolipin (CL) is an important component of the inner mitochondrial membrane where it constitutes about 20% of the total lipid composition. It is essential for the optimal function of numerous enzymes that are involved in mitochondrial energy metabolism (Wikipedia). Cardiolipin biosynthesis occurs mainly in the mitochondria, but there also exists an alternative synthesis route for CDP-diacylglycerol that takes place in the endoplasmic reticulum. This second route may supplement this pathway. All membrane-localized enzymes are coloured dark green in the image. First, dihydroxyacetone phosphate (or glycerone phosphate) from glycolysis is used by the cytosolic enzyme glycerol-3-phosphate dehydrogenase [NAD(+)] to synthesize sn-glycerol 3-phosphate. Second, the mitochondrial outer membrane enzyme glycerol-3-phosphate acyltransferase esterifies an acyl-group to the sn-1 position of sn-glycerol 3-phosphate to form 1-acyl-sn-glycerol 3-phosphate (lysophosphatidic acid or LPA). Third, the enzyme 1-acyl-sn-glycerol-3-phosphate acyltransferase converts LPA into phosphatidic acid (PA or 1,2-diacyl-sn-glycerol 3-phosphate) by esterifying an acyl-group to the sn-2 position of the glycerol backbone. PA is then transferred to the inner mitochondrial membrane to continue cardiolipin synthesis. Fourth, magnesium-dependent phosphatidate cytidylyltransferase catalyzes the conversion of PA into CDP-diacylglycerol. Fifth, CDP-diacylglycerol--glycerol-3-phosphate 3-phosphatidyltransferase synthesizes phosphatidylglycerophosphate (PGP). Sixth, phosphatidylglycerophosphatase and protein-tyrosine phosphatase dephosphorylates PGP to form phosphatidylglycerol (PG). Last, cardiolipin synthase catalyzes the synthesis of cardiolipin by transferring a phosphatidyl group from a second CDP-diacylglycerol to PG. It requires a divalent metal cation cofactor.

References:
PMID 16678169, PMID 21173190, PMID 22409430, PMID 18238778, PMID 16460752, PMID 24549054, PMID 7772607, PMID 14702039, PMID 17974005